Pentose phosphate pathway in Clostridium bifermentans ATCC 19299
Subsystem of AGORA 1.03 Clostridium bifermentans ATCC 19299, a genome-scale metabolic model of Clostridium bifermentans ATCC 19299. It holds 16 reactions and 19 genes.

reaction | equation | compartment | EC | gene rule | PMID
DRBK: Deoxyribokinase | ATP + 2-deoxy-D-ribose => 2-deoxy-D-ribose 5-phosphate(2-) + ADP + H+ | cytosol | 2.7.1.15 | g.208271.CDS.3400 or g.208271.CDS.2133 | -
DRPAr: 2-Deoxy-D-ribose-5-phosphate acetaldehyde-lyase | 2-deoxy-D-ribose 5-phosphate(2-) <=> acetaldehyde + Glyceraldehyde 3-phosphate | cytosol | - | g.208271.CDS.2951 or g.208271.CDS.2230 | -
TALA: Transaldolase | Glyceraldehyde 3-phosphate + Sedoheptulose 7-phosphate <=> D-Erythrose 4-phosphate + D-Fructose 6-phosphate | cytosol | 2.2.1.2 | g.208271.CDS.2990 or g.208271.CDS.3310 or g.208271.CDS.2228 | -
FBA3: Sedoheptulose 1,7-bisphosphate D-glyceraldehyde-3-phosphate-lyase | Sedoheptulose 1,7-bisphosphate <=> Dihydroxyacetone phosphate + D-Erythrose 4-phosphate | cytosol | 4.1.2, 4.1.2.13 | g.208271.CDS.413 | -
TKT2: Transketolase | D-Erythrose 4-phosphate + D-xylulose 5-phosphate(2-) <=> D-Fructose 6-phosphate + Glyceraldehyde 3-phosphate | cytosol | 2.2.1.1 | g.208271.CDS.2365 or g.208271.CDS.2820 | -
TKT1: Transketolase | alpha-D-Ribose 5-phosphate + D-xylulose 5-phosphate(2-) <=> Glyceraldehyde 3-phosphate + Sedoheptulose 7-phosphate | cytosol | 2.2.1.1 | g.208271.CDS.2365 or g.208271.CDS.2820 | -
PFK_3: ATPSedoheptulose 7-phosphate 1-phosphotransferase | ATP + Sedoheptulose 7-phosphate => ADP + H+ + Sedoheptulose 1,7-bisphosphate | cytosol | 2.7.1, 2.7.1.11 | g.208271.CDS.2038 or (g.208271.CDS.248 or g.208271.CDS.852) | -
r0570: 2-Deoxy-D-Ribose 1-Phosphate 1, 5-Phosphomutase Ec:5.4.2.7 | 2-Deoxy-D-ribose 1-phosphate <=> 2-deoxy-D-ribose 5-phosphate(2-) | cytosol | - | g.208271.CDS.1303 or g.208271.CDS.1337 | -
PPM: Phosphopentomutase | alpha-D-Ribose 1-phosphate <=> alpha-D-Ribose 5-phosphate | cytosol | 5.4.2, 5.4.2.2, 5.4.2.7 | g.208271.CDS.1303 or g.208271.CDS.1337 | -
PRPPS: Phosphoribosylpyrophosphate Synthetase | ATP + alpha-D-Ribose 5-phosphate <=> AMP + H+ + 5-Phospho-alpha-D-ribose 1-diphosphate | cytosol | 2.7.6.1 | g.208271.CDS.2963 | -
RPI: Ribose-5-Phosphate Isomerase | alpha-D-Ribose 5-phosphate <=> D-ribulose 5-phosphate(2-) | cytosol | 5.3.1.6 | g.208271.CDS.2614 | -
RPE: Ribulose 5-Phosphate 3-Epimerase | D-ribulose 5-phosphate(2-) <=> D-xylulose 5-phosphate(2-) | cytosol | 5.1.3.1 | g.208271.CDS.2096 | -
RBK: Ribokinase | ATP + D-ribose => ADP + H+ + alpha-D-Ribose 5-phosphate | cytosol | 2.7.1.15 | g.208271.CDS.3400 or g.208271.CDS.2133 | -
RBK_D: D-Ribulokinase | ATP + D-ribulose => ADP + H+ + D-ribulose 5-phosphate(2-) | cytosol | - | g.208271.CDS.2088 | -
RBK_L1: L-ribulokinase (L-ribulose) | ATP + L-Ribulose => ADP + H+ + L-Ribulose 5-phosphate | cytosol | 2.7.1.16 | - | -
XYLK: Xylulokinase | ATP + D-xylulose => ADP + H+ + D-xylulose 5-phosphate(2-) | cytosol | 2.7.1.17 | - | -